One subsystem of Lactobacillus jensenii IM11 (Tjmoutinho/Lactobacillus), a genome-scale metabolic model of Lactobacillus jensenii IM11: 8 reactions and 7 genes.
The model file names no subsystems; reactions are grouped by the subsystem or pathway that their identifiers have in BiGG, VMH, KEGG or MetaCyc, so a group may be only a fragment of its pathway.

1. alpha,alpha-Trehalose:orthophosphate beta-D-glucosyltransferase, EC 2.4.1.64
   Phosphate + TRHL <=> D-Glucose + beta-D-Glucose 1-phosphate  (cytosol)
   Genes: 1434652_._3_._peg_._820

2. Maltose:phosphate 1-beta-D-glucosyltransferase, EC 2.4.1.8
   Phosphate + Maltose <=> D-Glucose + beta-D-Glucose 1-phosphate  (cytosol)
   Genes: 1434652_._3_._peg_._820

3. Maltodextrin glucosidase (maltotriose), EC 2.4.1.8, 3.2.1.20
   H2O + Amylotriose <=> D-Glucose + Maltose  (cytosol)
   Genes: 1434652_._3_._peg_._818

4. maltose glucohydrolase, EC 3.2.1.20
   H2O + Maltose => 2 D-Glucose  (cytosol)
   Genes: 1434652_._3_._peg_._818 or 1434652_._3_._peg_._1007

5. beta-D-Glucose 1-phosphate 1,6-phosphomutase, EC 5.4.2.6
   beta-D-Glucose 1-phosphate <=> beta-D-Glucose 6-phosphate  (cytosol)
   Genes: 1434652_._3_._peg_._821 or 1434652_._3_._peg_._821

6. Maltose-6'-phosphate 6-phosphoglucohydrolase, EC 3.2.1.122
   H2O + maltose-6-phosphate => D-Glucose + D-glucose-6-phosphate  (cytosol)
   Genes: 1434652_._3_._peg_._1018

7. sucrose:phosphate alpha-D-glucosyltransferase, EC 2.4.1.7
   Phosphate + Sucrose <=> D-Fructose + Glucose-1-phosphate  (cytosol)
   Genes: 1434652_._3_._peg_._1185

8. 3-phospho-D-glyceroyl-phosphate:alpha-D-glucose-1-phosphate 6-phosphotransferase, EC 2.7.1.106
   H+ + Glucose-1-phosphate + 1,3-Bisphospho-D-glycerate <=> 3-Phosphoglycerate + alpha-D-glucose-1,6-biphosphate  (cytosol)
   Genes: 1434652_._3_._peg_._132

Subsystem: Starch and sucrose metabolism